A KEGG organism pathway
Organism: Capricornis sumatraensis (Sumatran serow) (Eukaryotes > Animals > Mammals > Artiodactyla)
Projected from a reference pathway through KEGG orthologs, so not all of it need apply to this organism.

## Reaction sequence 1
Step 1: beta-D-Glucose 6-phosphate <=> D-Glucono-1,5-lactone 6-phosphate. beta-D-Glucose 6-phosphate + NADP+ <=> D-Glucono-1,5-lactone 6-phosphate + NADPH + H+ (R02736, EC 1.1.1.363, 1.1.1.49). Catalysed by glucose-6-phosphate 1-dehydrogenase: G6PD (138071405). Alternatively: beta-D-Glucose 6-phosphate + NAD+ <=> D-Glucono-1,5-lactone 6-phosphate + NADH + H+ (R10907, EC 1.1.1.363). Catalysed by glucose-6-phosphate 1-dehydrogenase: G6PD.
Step 2: D-Glucono-1,5-lactone 6-phosphate <=> 6-Phospho-D-gluconate. D-Glucono-1,5-lactone 6-phosphate + H2O <=> 6-Phospho-D-gluconate (R02035, EC 3.1.1.31). Catalysed by 6-phosphogluconolactonase: PGLS (138085728).
Step 3: 6-Phospho-D-gluconate <=> D-Ribulose 5-phosphate. 6-Phospho-D-gluconate + NADP+ <=> D-Ribulose 5-phosphate + CO2 + NADPH + H+ (R01528, EC 1.1.1.44). Catalysed by 6-phosphogluconate dehydrogenase: PGD (138090504). Alternatively: 6-Phospho-D-gluconate + NAD+ <=> D-Ribulose 5-phosphate + CO2 + NADH + H+ (R10221, EC 1.1.1.343). Catalysed by 6-phosphogluconate dehydrogenase: PGD.
Step 4: D-Ribulose 5-phosphate <=> D-Xylulose 5-phosphate (R01529, EC 5.1.3.1). Catalysed by ribulose-phosphate 3-epimerase: RPE (138076920).
Step 5: From the product of step 3: D-Ribulose 5-phosphate <=> D-Ribose 5-phosphate. D-Ribose 5-phosphate <=> D-Ribulose 5-phosphate (R01056, EC 5.3.1.6). Catalysed by ribose 5-phosphate isomerase A: RPIA (138084554).
Step 6: D-Ribose 5-phosphate + D-Xylulose 5-phosphate <=> Sedoheptulose 7-phosphate + D-Glyceraldehyde 3-phosphate. Sedoheptulose 7-phosphate + D-Glyceraldehyde 3-phosphate <=> D-Ribose 5-phosphate + D-Xylulose 5-phosphate (R01641, EC 2.2.1.1). Catalysed by transketolase: TKTL1 (138071171), TKTL2 (138082307), TKT (138087874).
Step 7: Sedoheptulose 7-phosphate + D-Glyceraldehyde 3-phosphate <=> D-Erythrose 4-phosphate + D-Fructose 6-phosphate (R08575, EC 2.2.1.2). Catalysed by transaldolase: TALDO1 (138083128).
Step 8: D-Erythrose 4-phosphate + D-Xylulose 5-phosphate <=> D-Fructose 6-phosphate + D-Glyceraldehyde 3-phosphate. D-Fructose 6-phosphate + D-Glyceraldehyde 3-phosphate <=> D-Erythrose 4-phosphate + D-Xylulose 5-phosphate (R01067, EC 2.2.1.1). Catalysed by transketolase: TKTL1, TKTL2, TKT.
Step 9: D-Fructose 6-phosphate <=> alpha-D-Glucose 6-phosphate. alpha-D-Glucose 6-phosphate <=> D-Fructose 6-phosphate (R13199, EC 5.3.1.9). Catalysed by glucose-6-phosphate isomerase: GPI (138095893).
Step 10: alpha-D-Glucose 6-phosphate <=> beta-D-Glucose 6-phosphate (R02739, EC 5.3.1.9). Catalysed by glucose-6-phosphate isomerase: GPI.

## Reaction sequence 2 (genes listed for only part of it)
Step 1: CO2 + D-Ribulose 1,5-bisphosphate <=> 3-Phospho-D-glycerate. Reaction R00024. No gene is listed for this step.
Step 2: 3-Phospho-D-glycerate <=> 3-Phospho-D-glyceroyl phosphate. ATP + 3-Phospho-D-glycerate <=> ADP + 3-Phospho-D-glyceroyl phosphate (R01512, EC 2.7.2.3). Catalysed by phosphoglycerate kinase: PGK2 (138069732), PGK1 (138070725).
Step 3: 3-Phospho-D-glyceroyl phosphate <=> D-Glyceraldehyde 3-phosphate. D-Glyceraldehyde 3-phosphate + Orthophosphate + NAD+ <=> 3-Phospho-D-glyceroyl phosphate + NADH + H+ (R01061, EC 1.2.1.12). Catalysed by glyceraldehyde 3-phosphate dehydrogenase (phosphorylating): GAPDH (138078950), 138096354.
Step 4: D-Glyceraldehyde 3-phosphate <=> Glycerone phosphate (R01015, EC 5.3.1.1). Catalysed by triosephosphate isomerase (TIM): TPI1 (138078232).
Step 5: D-Glyceraldehyde 3-phosphate + Glycerone phosphate <=> D-Fructose 1,6-bisphosphate. D-Fructose 1,6-bisphosphate <=> Glycerone phosphate + D-Glyceraldehyde 3-phosphate (R01068, EC 4.1.2.13). Catalysed by fructose-bisphosphate aldolase, class I: ALDOA (138076999), ALDOB (138080977), ALDOC (138083628).
Step 6: D-Fructose 1,6-bisphosphate <=> D-Fructose 6-phosphate. D-Fructose 1,6-bisphosphate + H2O <=> D-Fructose 6-phosphate + Orthophosphate (R00762, EC 3.1.3.11). Catalysed by fructose-1,6-bisphosphatase I: FBP1 (138080832), FBP2 (138081150).
Step 7: D-Fructose 6-phosphate + D-Glyceraldehyde 3-phosphate <=> D-Erythrose 4-phosphate + D-Xylulose 5-phosphate. Reaction R01067 (TKTL1, TKTL2, TKT), as in step 8 of reaction sequence 1.
Step 8: D-Erythrose 4-phosphate + Glycerone phosphate <=> Sedoheptulose 1,7-bisphosphate. Sedoheptulose 1,7-bisphosphate <=> Glycerone phosphate + D-Erythrose 4-phosphate (R01829, EC 4.1.2.13). Catalysed by fructose-bisphosphate aldolase, class I: ALDOA, ALDOB, ALDOC.
Step 9: From the product of step 7: D-Erythrose 4-phosphate + D-Fructose 6-phosphate <=> Sedoheptulose 7-phosphate + D-Glyceraldehyde 3-phosphate. Reaction R08575 (TALDO1), as in step 7 of reaction sequence 1.
Step 10: From the product of step 8: Sedoheptulose 1,7-bisphosphate <=> Sedoheptulose 7-phosphate. Reaction R01845. No gene is listed for this step.
Step 11: Sedoheptulose 7-phosphate + D-Glyceraldehyde 3-phosphate <=> D-Ribose 5-phosphate + D-Xylulose 5-phosphate. Reaction R01641 (TKTL1, TKTL2, TKT), as in step 6 of reaction sequence 1.
Step 12: D-Ribose 5-phosphate <=> D-Ribulose 5-phosphate. Reaction R01056 (RPIA), as in step 5 of reaction sequence 1.
Step 13: From the product of step 11: D-Xylulose 5-phosphate <=> D-Ribulose 5-phosphate. Reaction R01529 (RPE), as in step 4 of reaction sequence 1.
Step 14: D-Ribulose 5-phosphate <=> D-Ribulose 1,5-bisphosphate. Reaction R01523. No gene is listed for this step.

## Further reactions
- Acetyl-CoA <=> Malonyl-CoA. ATP + Acetyl-CoA + HCO3- <=> ADP + Orthophosphate + Malonyl-CoA (R00742, EC 6.4.1.2). Catalysed by acetyl-CoA carboxylase / biotin carboxylase 2: ACACB (138093530); acetyl-CoA carboxylase / biotin carboxylase 1: ACACA (138084498).
- 3-Hydroxypropionyl-CoA <=> Propenoyl-CoA. 3-Hydroxypropionyl-CoA <=> Propenoyl-CoA + H2O (R03045, EC 4.2.1.17). Catalysed by enoyl-CoA hydratase: ECHS1 (138070267); enoyl-CoA hydratase / 3-hydroxyacyl-CoA dehydrogenase / 3,2-trans-enoyl-CoA isomerase: EHHADH (138073526); enoyl-CoA hydratase / long-chain 3-hydroxyacyl-CoA dehydrogenase: HADHA (138072912).
- Propanoyl-CoA <=> (S)-Methylmalonyl-CoA. ATP + Propanoyl-CoA + HCO3- <=> ADP + Orthophosphate + (S)-Methylmalonyl-CoA (R01859, EC 6.4.1.3). Catalysed by propionyl-CoA carboxylase alpha subunit: PCCA (138088973); propionyl-CoA carboxylase beta subunit: PCCB (138079378).
- (S)-Methylmalonyl-CoA <=> (R)-Methylmalonyl-CoA. (R)-Methylmalonyl-CoA <=> (S)-Methylmalonyl-CoA (R02765, EC 5.1.99.1). Catalysed by methylmalonyl-CoA/ethylmalonyl-CoA epimerase: MCEE (138095363).
- (R)-Methylmalonyl-CoA <=> Succinyl-CoA (R00833, EC 5.4.99.2). Catalysed by methylmalonyl-CoA mutase: MMUT (138098022).
- Succinate <=> Fumarate. Quinone + Succinate <=> Hydroquinone + Fumarate (R02164, EC 1.3.5.1). Catalysed by succinate dehydrogenase (ubiquinone) flavoprotein subunit: SDHA (138094361); succinate dehydrogenase (ubiquinone) iron-sulfur subunit: SDHB (138075665); succinate dehydrogenase (ubiquinone) cytochrome b560 subunit: SDHC (138073158); succinate dehydrogenase (ubiquinone) membrane anchor subunit: SDHD (138092429).
- Fumarate <=> (S)-Malate. (S)-Malate <=> Fumarate + H2O (R01082, EC 4.2.1.2). Catalysed by fumarate hydratase, class II: FH (138090469).
- Crotonoyl-CoA <=> (S)-3-Hydroxybutanoyl-CoA. (S)-3-Hydroxybutanoyl-CoA <=> Crotonoyl-CoA + H2O (R03026, EC 4.2.1.17). Catalysed by enoyl-CoA hydratase: ECHS1; enoyl-CoA hydratase / 3-hydroxyacyl-CoA dehydrogenase / 3,2-trans-enoyl-CoA isomerase: EHHADH; enoyl-CoA hydratase / long-chain 3-hydroxyacyl-CoA dehydrogenase: HADHA.
- (S)-3-Hydroxybutanoyl-CoA <=> Acetoacetyl-CoA. (S)-3-Hydroxybutanoyl-CoA + NAD+ <=> Acetoacetyl-CoA + NADH + H+ (R01975, EC 1.1.1.35). Catalysed by 3-hydroxyacyl-CoA dehydrogenase: HADH (138082017); enoyl-CoA hydratase / 3-hydroxyacyl-CoA dehydrogenase / 3,2-trans-enoyl-CoA isomerase: EHHADH.
- Acetoacetyl-CoA <=> Acetyl-CoA. 2 Acetyl-CoA <=> CoA + Acetoacetyl-CoA (R00238, EC 2.3.1.9). Catalysed by acetyl-CoA C-acetyltransferase: ACAT2 (138089490), ACAT1 (138092529).
- Pyruvate <=> Oxaloacetate. ATP + Pyruvate + HCO3- <=> ADP + Orthophosphate + Oxaloacetate (R00344, EC 6.4.1.1). Catalysed by pyruvate carboxylase: PC (138084204).
- Oxaloacetate <=> (S)-Malate. (S)-Malate + NAD+ <=> Oxaloacetate + NADH + H+ (R00342, EC 1.1.1.37). Catalysed by malate dehydrogenase: MDH1 (138077666); malate dehydrogenase: MDH2 (138075554).
- 2-Oxoglutarate <=> Isocitrate. Isocitrate + NADP+ <=> 2-Oxoglutarate + CO2 + NADPH + H+ (R00267, EC 1.1.1.42). Catalysed by isocitrate dehydrogenase: IDH1 (138075589), IDH2 (138094924).
- Isocitrate <=> cis-Aconitate. Isocitrate <=> cis-Aconitate + H2O (R01900, EC 4.2.1.3). Catalysed by aconitate hydratase: ACO2 (138078947), ACO1 (138080846).
- cis-Aconitate <=> Citrate. Citrate <=> cis-Aconitate + H2O (R01325, EC 4.2.1.3). Catalysed by aconitate hydratase: ACO2, ACO1.
- Citrate <=> Acetyl-CoA. ATP + Citrate + CoA <=> ADP + Orthophosphate + Acetyl-CoA + Oxaloacetate (R00352, EC 2.3.3.8). Catalysed by ATP citrate (pro-S)-lyase: ACLY (138084152).
- (2S)-Ethylmalonyl-CoA <=> (2R)-Ethylmalonyl-CoA (R09979, EC 5.1.99.1). Catalysed by methylmalonyl-CoA/ethylmalonyl-CoA epimerase: MCEE.
- Oxaloacetate + Acetyl-CoA <=> Citrate. Citrate + CoA <=> Acetyl-CoA + H2O + Oxaloacetate (R00351, EC 2.3.3.1). Catalysed by citrate synthase: CS (138077690).
- Isocitrate <=> Oxalosuccinate. Isocitrate + NADP+ <=> Oxalosuccinate + NADPH + H+ (R01899, EC 1.1.1.42). Catalysed by isocitrate dehydrogenase: IDH1, IDH2.
- Oxalosuccinate <=> 2-Oxoglutarate. Oxalosuccinate <=> 2-Oxoglutarate + CO2 (R00268, EC 1.1.1.42). Catalysed by isocitrate dehydrogenase: IDH1, IDH2.
- 2-Oxoglutarate <=> L-Glutamate. L-Glutamate + NADP+ + H2O <=> 2-Oxoglutarate + Ammonia + NADPH + H+ (R00248, EC 1.4.1.3). Catalysed by glutamate dehydrogenase (NAD(P)+): GLUD1 (138087856).
- Glutaryl-CoA <=> Crotonoyl-CoA. Glutaryl-CoA + Electron-transferring flavoprotein <=> Crotonoyl-CoA + Reduced electron-transferring flavoprotein + CO2 (R02488, EC 1.3.8.6). Catalysed by glutaryl-CoA dehydrogenase: GCDH (138085543).
- L-2-Aminoadipate <=> 2-Oxoadipate. L-2-Aminoadipate + 2-Oxoglutarate <=> 2-Oxoadipate + L-Glutamate (R01939, EC 2.6.1.39). Catalysed by kynurenine/2-aminoadipate aminotransferase: 138080934.
- Glycine <=> L-Serine. 5,10-Methylenetetrahydrofolate + Glycine + H2O <=> Tetrahydrofolate + L-Serine (R00945, EC 2.1.2.1). Catalysed by glycine hydroxymethyltransferase: SHMT2 (138077727), SHMT1 (138082795).
- L-Serine <=> Hydroxypyruvate. L-Serine + Glyoxylate <=> Hydroxypyruvate + Glycine (R00588, EC 2.6.1.45). Catalysed by alanine-glyoxylate transaminase / serine-glyoxylate transaminase / serine-pyruvate transaminase: AGXT (138072715).
- Hydroxypyruvate <=> D-Glycerate. D-Glycerate + NAD+ <=> Hydroxypyruvate + NADH + H+ (R01388, EC 1.1.1.81). Catalysed by glyoxylate/hydroxypyruvate reductase: GRHPR (138081098).
- D-Glycerate <=> 2-Phospho-D-glycerate. D-Glycerate + ATP <=> 2-Phospho-D-glycerate + ADP (R08572, EC 2.7.1.165). Catalysed by glycerate 2-kinase: GLYCTK (138087514).
- 2-Phospho-D-glycerate <=> Phosphoenolpyruvate. 2-Phospho-D-glycerate <=> Phosphoenolpyruvate + H2O (R00658, EC 4.2.1.11). Catalysed by enolase 1/2/3: 138077843, ENO2 (138078311), ENO1 (138090616).
- 5-Carboxy-2-pentenoyl-CoA <=> (3S)-3-Hydroxyadipyl-CoA. 5-Carboxy-2-pentenoyl-CoA + H2O <=> (3S)-3-Hydroxyadipyl-CoA (R06942, EC 4.2.1.17). Catalysed by enoyl-CoA hydratase: ECHS1; enoyl-CoA hydratase / 3-hydroxyacyl-CoA dehydrogenase / 3,2-trans-enoyl-CoA isomerase: EHHADH; enoyl-CoA hydratase / long-chain 3-hydroxyacyl-CoA dehydrogenase: HADHA.
- (3S)-3-Hydroxyadipyl-CoA <=> 3-Oxoadipyl-CoA. (3S)-3-Hydroxyadipyl-CoA + NAD+ <=> 3-Oxoadipyl-CoA + NADH + H+ (R06941, EC 1.1.1.35). Catalysed by 3-hydroxyacyl-CoA dehydrogenase: HADH; enoyl-CoA hydratase / 3-hydroxyacyl-CoA dehydrogenase / 3,2-trans-enoyl-CoA isomerase: EHHADH.
- Oxaloacetate <=> L-Aspartate. L-Aspartate + 2-Oxoglutarate <=> Oxaloacetate + L-Glutamate (R00355, EC 2.6.1.1). Catalysed by aspartate aminotransferase, cytoplasmic: GOT1 (138070179), GOT1L1 (138078046); aspartate aminotransferase, mitochondrial: GOT2 (138095867).
- Pyruvate <=> L-Alanine. L-Alanine + 2-Oxoglutarate <=> Pyruvate + L-Glutamate (R00258, EC 2.6.1.2). Catalysed by alanine transaminase: GPT (138088649), GPT2 (138095844).
- Acetate <=> Acetyl-CoA. ATP + Acetate + CoA <=> AMP + Diphosphate + Acetyl-CoA (R00235, EC 6.2.1.1). Catalysed by acetyl-CoA synthetase: ACSS2 (138091263), ACSS1 (138091418).
- Formate + Tetrahydrofolate <=> 10-Formyltetrahydrofolate. Tetrahydrofolate + Formate + ATP <=> ADP + Orthophosphate + 10-Formyltetrahydrofolate (R00943, EC 6.3.4.3). Catalysed by methylenetetrahydrofolate dehydrogenase (NADP+) / methenyltetrahydrofolate cyclohydrolase / formyltetrahydrofolate synthetase: MTHFD1 (138073668).
- 10-Formyltetrahydrofolate <=> 5,10-Methenyltetrahydrofolate. 5,10-Methenyltetrahydrofolate + H2O <=> 10-Formyltetrahydrofolate + H+ (R01655, EC 3.5.4.9). Catalysed by methylenetetrahydrofolate dehydrogenase (NADP+) / methenyltetrahydrofolate cyclohydrolase / formyltetrahydrofolate synthetase: MTHFD1.
- 5,10-Methenyltetrahydrofolate <=> 5,10-Methylenetetrahydrofolate. 5,10-Methylenetetrahydrofolate + NADP+ <=> 5,10-Methenyltetrahydrofolate + NADPH (R01220, EC 1.5.1.5). Catalysed by methylenetetrahydrofolate dehydrogenase (NADP+) / methenyltetrahydrofolate cyclohydrolase / formyltetrahydrofolate synthetase: MTHFD1.
- (2R)-3-Sulfolactate <=> 3-Sulfopyruvate. (2R)-3-Sulfolactate + NAD+ <=> 3-Sulfopyruvate + NADH + H+ (R07136, EC 1.1.1.37). Catalysed by malate dehydrogenase: MDH1; malate dehydrogenase: MDH2.
- 3-Oxopropanoate <=> Acetyl-CoA. 3-Oxopropanoate + CoA + NAD+ <=> Acetyl-CoA + CO2 + NADH + H+ (R00705, EC 1.2.1.18, 1.2.1.27). Catalysed by malonate-semialdehyde dehydrogenase (acetylating) / methylmalonate-semialdehyde dehydrogenase: ALDH6A1 (138074590).
- 3-Oxopropanoate <=> Acetyl-CoA. 3-Oxopropanoate + CoA + NADP+ <=> Acetyl-CoA + CO2 + NADPH + H+ (R00706, EC 1.2.1.18). Catalysed by malonate-semialdehyde dehydrogenase (acetylating) / methylmalonate-semialdehyde dehydrogenase: ALDH6A1.
- Glycerone <=> Glycerone phosphate. ATP + Glycerone <=> ADP + Glycerone phosphate (R01011, EC 2.7.1.29). Catalysed by triose/dihydroxyacetone kinase / FAD-AMP lyase (cyclizing): TKFC (138084801).
- D-Fructose 6-phosphate <=> D-Fructose 1,6-bisphosphate. ATP + D-Fructose 6-phosphate <=> ADP + D-Fructose 1,6-bisphosphate (R00756, EC 2.7.1.11). Catalysed by 6-phosphofructokinase 1: PFKM (138078045), PFKL (138078411), PFKP (138091398).
- (S)-Malate <=> Pyruvate + CO2. (S)-Malate + NADP+ <=> Pyruvate + CO2 + NADPH + H+ (R00216, EC 1.1.1.40). Catalysed by malate dehydrogenase (oxaloacetate-decarboxylating)(NADP+): ME3 (138083797), ME1 (138089715).
- Sulfate <=> Adenylyl sulfate. ATP + Sulfate <=> Diphosphate + Adenylyl sulfate (R00529, EC 2.7.7.4). Catalysed by 3'-phosphoadenosine 5'-phosphosulfate synthase: PAPSS2 (138070139), PAPSS1 (138081931).
- Adenylyl sulfate <=> 3'-Phosphoadenylyl sulfate. ATP + Adenylyl sulfate <=> ADP + 3'-Phosphoadenylyl sulfate (R00509, EC 2.7.1.25). Catalysed by 3'-phosphoadenosine 5'-phosphosulfate synthase: PAPSS2, PAPSS1.
- Acetaldehyde <=> Acetate. Acetaldehyde + NAD+ + H2O <=> Acetate + NADH + H+ (R00710, EC 1.2.1.3). Catalysed by aldehyde dehydrogenase (NAD+): ALDH1B1 (138081370), ALDH3A2 (138084742), ALDH2 (138094098); aldehyde dehydrogenase family 9 member A1: ALDH9A1 (138072933); aldehyde dehydrogenase family 7 member A1: ALDH7A1 (138085238).
- Acetaldehyde <=> Acetate. Acetaldehyde + NADP+ + H2O <=> Acetate + NADPH + H+ (R00711, EC 1.2.1.5). Catalysed by aldehyde dehydrogenase (NAD(P)+): ALDH3B1 (138083171), 138083405, ALDH3A1 (138083626).
- Ethylene oxide <=> Ethylene glycol. Ethylene oxide + H2O <=> Ethylene glycol (R05842, EC 3.3.2.10). Catalysed by soluble epoxide hydrolase / lipid-phosphate phosphatase: EPHX2 (138080928).
- Glycolate <=> Glyoxylate. Glycolate + NADP+ <=> Glyoxylate + NADPH + H+ (R00465, EC 1.1.1.79). Catalysed by glyoxylate/hydroxypyruvate reductase: GRHPR.
- Glycolate <=> Glyoxylate. Glycolate + Oxygen <=> Glyoxylate + Hydrogen peroxide (R00475, EC 1.1.3.15). Catalysed by (S)-2-hydroxy-acid oxidase: HAO2 (138073260), HAO1 (138091242).
- Succinate <=> Succinyl-CoA. ITP + Succinate + CoA <=> IDP + Orthophosphate + Succinyl-CoA (R00727, EC 6.2.1.4). Catalysed by succinyl-CoA synthetase alpha subunit: 138074386, SUCLG1 (138083619); succinyl-CoA synthetase beta subunit: SUCLG2 (138087046), SUCLA2 (138089147).
- Fumarate + Acetoacetate <=> 4-Fumarylacetoacetate. Acetoacetate + Fumarate <=> 4-Fumarylacetoacetate + H2O (R01364, EC 3.7.1.2). Catalysed by fumarylacetoacetase: FAH (138095185).
- Pyruvate <=> Phosphoenolpyruvate. ATP + Pyruvate <=> ADP + Phosphoenolpyruvate (R00200, EC 2.7.1.40). Catalysed by pyruvate kinase: PKM (138074135).
- Pyruvate <=> Acetyl-CoA. Pyruvate + CoA + NAD+ <=> Acetyl-CoA + CO2 + NADH + H+ (R00209, EC 1.2.1.104). Catalysed by pyruvate dehydrogenase E1 component subunit alpha: PDHA1 (138071351), PDHA2 (138082383); pyruvate dehydrogenase E1 component subunit beta: PDHB (138087120); dihydrolipoyl dehydrogenase: DLD (138079669); pyruvate dehydrogenase E2 component (dihydrolipoyllysine-residue acetyltransferase): DLAT (138092383).
- Succinate semialdehyde <=> Succinate. Succinate semialdehyde + NAD+ + H2O <=> Succinate + NADH + H+ (R00713, EC 1.2.1.24). Catalysed by succinate-semialdehyde dehydrogenase: ALDH5A1 (138097902).
- Oxaloacetate <=> Phosphoenolpyruvate. GTP + Oxaloacetate <=> GDP + Phosphoenolpyruvate + CO2 (R00431, EC 4.1.1.32). Catalysed by phosphoenolpyruvate carboxykinase (GTP): PCK2 (138071543), PCK1 (138091029).
- Oxaloacetate <=> Phosphoenolpyruvate. ITP + Oxaloacetate <=> IDP + Phosphoenolpyruvate + CO2 (R00726, EC 4.1.1.32). Catalysed by phosphoenolpyruvate carboxykinase (GTP): PCK2, PCK1.
- L-Glutamate <=> 2-Oxoglutarate. L-Glutamate + NAD+ + H2O <=> 2-Oxoglutarate + Ammonia + NADH + H+ (R00243, EC 1.4.1.3). Catalysed by glutamate dehydrogenase (NAD(P)+): GLUD1.
- 2-Oxoglutarate <=> Succinyl-CoA. 2-Oxoglutarate + CoA + NAD+ <=> Succinyl-CoA + CO2 + NADH + H+ (R08549, EC 1.2.1.105). Catalysed by 2-oxoglutarate dehydrogenase E1 component: OGDH (138080082), OGDHL (138087222); dihydrolipoyl dehydrogenase: DLD; 2-oxoglutarate dehydrogenase E2 component (dihydrolipoamide succinyltransferase): DLST (138072736).
- L-Glutamate <=> 4-Aminobutanoate. L-Glutamate <=> 4-Aminobutanoate + CO2 (R00261, EC 4.1.1.15). Catalysed by glutamate decarboxylase: GAD1 (138075619), GAD2 (138091455), 138097496.
- 4-Aminobutanoate <=> Succinate semialdehyde. 4-Aminobutanoate + 2-Oxoglutarate <=> Succinate semialdehyde + L-Glutamate (R01648, EC 2.6.1.19). Catalysed by 4-aminobutyrate aminotransferase / (S)-3-amino-2-methylpropionate transaminase: ABAT (138076651).
- L-Glutamate <=> L-Glutamyl-tRNA(Glu). tRNA(Glu) + L-Glutamate + ATP <=> L-Glutamyl-tRNA(Glu) + Diphosphate + AMP (R05578, EC 6.1.1.17). Catalysed by glutamyl-tRNA synthetase: EARS2 (138076083); bifunctional glutamyl/prolyl-tRNA synthetase: EPRS1 (138090182).
- 5-Aminolevulinate <=> Porphobilinogen. 2 5-Aminolevulinate <=> Porphobilinogen + 2 H2O (R00036, EC 4.2.1.24). Catalysed by porphobilinogen synthase: ALAD (138081481).
- Porphobilinogen <=> Hydroxymethylbilane. 4 Porphobilinogen + H2O <=> Hydroxymethylbilane + 4 Ammonia (R00084, EC 2.5.1.61). Catalysed by hydroxymethylbilane synthase: HMBS (138092431).
- Hydroxymethylbilane <=> Uroporphyrinogen III. Hydroxymethylbilane <=> Uroporphyrinogen III + H2O (R03165, EC 4.2.1.75). Catalysed by uroporphyrinogen-III synthase: UROS (138070341).
- Isocitrate <=> 2-Oxoglutarate. Isocitrate + NAD+ <=> 2-Oxoglutarate + CO2 + NADH + H+ (R00709, EC 1.1.1.41). Catalysed by isocitrate dehydrogenase (NAD+): IDH3G (138071211), IDH3B (138091345), IDH3A (138095115).
- 3-Phospho-D-glycerate <=> 3-Phosphonooxypyruvate. 3-Phospho-D-glycerate + NAD+ <=> 3-Phosphonooxypyruvate + NADH + H+ (R01513, EC 1.1.1.95). Catalysed by D-3-phosphoglycerate dehydrogenase / 2-oxoglutarate reductase: PHGDH (138073538).
- D-Ribose 5-phosphate <=> 5-Phospho-alpha-D-ribose 1-diphosphate. ATP + D-Ribose 5-phosphate <=> AMP + 5-Phospho-alpha-D-ribose 1-diphosphate (R01049, EC 2.7.6.1). Catalysed by ribose-phosphate pyrophosphokinase: PRPS2 (138070951), PRPS1 (138070997), PRPS1L1 (138079677).
- L-Pipecolate <=> (S)-2,3,4,5-Tetrahydropyridine-2-carboxylate. L-Pipecolate + Oxygen <=> (S)-2,3,4,5-Tetrahydropyridine-2-carboxylate + Hydrogen peroxide (R02204, EC 1.5.3.7). Catalysed by sarcosine oxidase / L-pipecolate oxidase: PIPOX (138083879).
- L-2-Aminoadipate 6-semialdehyde <=> L-2-Aminoadipate. L-2-Aminoadipate 6-semialdehyde + NAD+ + H2O <=> L-2-Aminoadipate + NADH + H+ (R03102, EC 1.2.1.31). Catalysed by aldehyde dehydrogenase family 7 member A1: ALDH7A1.
- L-2-Aminoadipate 6-semialdehyde <=> L-2-Aminoadipate. L-2-Aminoadipate 6-semialdehyde + NADP+ + H2O <=> L-2-Aminoadipate + NADPH + H+ (R03103, EC 1.2.1.31). Catalysed by aldehyde dehydrogenase family 7 member A1: ALDH7A1.
- L-Serine <=> 5,10-Methylenetetrahydromethanopterin. L-Serine + 5,6,7,8-Tetrahydromethanopterin <=> 5,10-Methylenetetrahydromethanopterin + Glycine + H2O (R09099, EC 2.1.2.1). Catalysed by glycine hydroxymethyltransferase: SHMT2, SHMT1.
- 2-Phospho-D-glycerate <=> 3-Phospho-D-glycerate (R01518, EC 5.4.2.11). Catalysed by 2,3-bisphosphoglycerate-dependent phosphoglycerate mutase: PGAM1 (138070174), PGAM2 (138087620); bisphosphoglycerate/phosphoglycerate mutase: BPGM (138080333).
- alpha-D-Glucose 6-phosphate <=> beta-D-Fructose 6-phosphate (R02740, EC 5.3.1.9). Catalysed by glucose-6-phosphate isomerase: GPI.
- Homogentisate <=> 4-Maleylacetoacetate. Homogentisate + Oxygen <=> 4-Maleylacetoacetate (R02519, EC 1.13.11.5). Catalysed by homogentisate 1,2-dioxygenase: HGD (138072591).
- 4-Maleylacetoacetate <=> 4-Fumarylacetoacetate (R03181, EC 5.2.1.2). Catalysed by maleylacetoacetate isomerase: GSTZ1 (138072911).
- 3-Fumarylpyruvate <=> Fumarate + Pyruvate. 3-Fumarylpyruvate + H2O <=> Fumarate + Pyruvate (R01085, EC 3.7.1.5). Catalysed by acylpyruvate hydrolase: FAHD1 (138076464).
- S-(Hydroxymethyl)glutathione <=> S-Formylglutathione. S-(Hydroxymethyl)glutathione + NAD+ <=> S-Formylglutathione + NADH + H+ (R06983, EC 1.1.1.284). Catalysed by S-(hydroxymethyl)glutathione dehydrogenase / alcohol dehydrogenase: 138081741.
- S-Formylglutathione <=> Formate. S-Formylglutathione + H2O <=> Formate + Glutathione (R00527, EC 3.1.2.12). Catalysed by S-formylglutathione hydrolase: ESD (138089118).
- 5-Methyltetrahydrofolate <=> 5,10-Methylenetetrahydrofolate. 5-Methyltetrahydrofolate + NADP+ <=> 5,10-Methylenetetrahydrofolate + NADPH + H+ (R01224, EC 1.5.1.53). Catalysed by methylenetetrahydrofolate reductase (NADPH): MTHFR (138090547).
- D-Gluconic acid <=> 6-Phospho-D-gluconate. ATP + D-Gluconic acid <=> ADP + 6-Phospho-D-gluconate (R01737, EC 2.7.1.12). Catalysed by gluconokinase: IDNK (138081452).
- Xanthine <=> Urate. Xanthine + NAD+ + H2O <=> Urate + NADH + H+ (R02103, EC 1.17.1.4). Catalysed by xanthine dehydrogenase/oxidase: XDH (138073179).
- Urate <=> 5-Hydroxyisourate. Urate + Oxygen + H2O <=> 5-Hydroxyisourate + Hydrogen peroxide (R02106, EC 1.7.3.3). Catalysed by urate oxidase: 138073369.
- 5-Hydroxyisourate <=> 5-Hydroxy-2-oxo-4-ureido-2,5-dihydro-1H-imidazole-5-carboxylate. 5-Hydroxyisourate + H2O <=> 5-Hydroxy-2-oxo-4-ureido-2,5-dihydro-1H-imidazole-5-carboxylate (R06601, EC 3.5.2.17). Catalysed by 5-hydroxyisourate hydrolase: 138096524.
- Allantoate <=> (S)-Ureidoglycolate + Urea. Allantoate + H2O <=> (S)-Ureidoglycolate + Urea (R02422, EC 3.5.3.4). Catalysed by allantoicase: ALLC (138081494).
- Ammonia <=> L-Glutamine. ATP + L-Glutamate + Ammonia <=> ADP + Orthophosphate + L-Glutamine (R00253, EC 6.3.1.2). Catalysed by glutamine synthetase: GLUL (138090398).
- 1,3,7-Trimethyluric acid <=> 3,6,8-Trimethylallantoin. 1,3,7-Trimethyluric acid + Oxygen + 2 H2O <=> 3,6,8-Trimethylallantoin + CO2 + Hydrogen peroxide (R07981, EC 1.7.3.3). Catalysed by urate oxidase: 138073369.
- 3'-Phosphoadenylyl sulfate <=> Adenylyl sulfate. 3'-Phosphoadenylyl sulfate + H2O <=> Adenylyl sulfate + Orthophosphate (R00508, EC 3.1.3.7). Catalysed by 3'(2'), 5'-bisphosphate nucleotidase: BPNT1 (138090573); Golgi-resident PAP phosphatase: BPNT2 (138088401).
- Sulfite <=> Sulfate. Sulfite + Oxygen + H2O <=> Sulfate + Hydrogen peroxide (R00533, EC 1.8.3.1). Catalysed by sulfite oxidase: SUOX (138078324).
- Hydrogen sulfide <=> S-Sulfanylglutathione. Hydrogen sulfide + Glutathione + Quinone <=> S-Sulfanylglutathione + Hydroquinone (R11929, EC 1.8.5.8). Catalysed by eukaryotic sulfide quinone oxidoreductase: SQOR (138073705).
- S-Sulfanylglutathione <=> Sulfite. S-Sulfanylglutathione + Oxygen + H2O <=> Glutathione + Sulfite (R08678, EC 1.13.11.18). Catalysed by sulfur dioxygenase: ETHE1 (138096380).
- Methanethiol <=> Hydrogen sulfide. Methanethiol + Oxygen + H2O <=> Hydrogen sulfide + Formaldehyde + Hydrogen peroxide (R01851, EC 1.8.3.4). Catalysed by methanethiol oxidase: SELENBP1 (138073666).
- Thiosulfate <=> Sulfite. Thiosulfate + Cyanide ion <=> Sulfite + Thiocyanate (R01931, EC 2.8.1.1). Catalysed by thiosulfate/3-mercaptopyruvate sulfurtransferase: TST (138077902), MPST (138077903).
- Carbamoyl phosphate <=> Ammonia + CO2. 2 ATP + Ammonia + CO2 + H2O <=> 2 ADP + Orthophosphate + Carbamoyl phosphate (R00149, EC 6.3.4.16). Catalysed by carbamoyl-phosphate synthase (ammonia): CPS1 (138075664).
- D-Glucose 1-phosphate <=> UDP-glucose. UTP + D-Glucose 1-phosphate <=> Diphosphate + UDP-glucose (R00289, EC 2.7.7.9). Catalysed by UTP--glucose-1-phosphate uridylyltransferase: UGP2 (138085971).
- UDP-glucose <=> UDP-glucuronate. UDP-glucose + H2O + 2 NAD+ <=> UDP-glucuronate + 2 NADH + 2 H+ (R00286, EC 1.1.1.22). Catalysed by UDPglucose 6-dehydrogenase: UGDH (138081769).
- O-Phospho-L-serine <=> L-Serine. O-Phospho-L-serine + H2O <=> L-Serine + Orthophosphate (R00582, EC 3.1.3.3). Catalysed by phosphoserine phosphatase: PSPH (138076501).
- Ethanol <=> Acetaldehyde. Ethanol + NADP+ <=> Acetaldehyde + NADPH + H+ (R00746, EC 1.1.1.2). Catalysed by alcohol dehydrogenase (NADP+): AKR1A1 (138073311).
- Ethanol <=> Acetaldehyde. Ethanol + NAD+ <=> Acetaldehyde + NADH + H+ (R00754, EC 1.1.1.1). Catalysed by S-(hydroxymethyl)glutathione dehydrogenase / alcohol dehydrogenase: 138081741.
- D-Fructose <=> D-Fructose 1-phosphate. ATP + D-Fructose <=> ADP + D-Fructose 1-phosphate (R00866, EC 2.7.1.3). Catalysed by ketohexokinase: KHK (138089822).
- D-Fructose 1-phosphate <=> Glycerone phosphate. D-Fructose 1-phosphate <=> Glycerone phosphate + D-Glyceraldehyde (R02568, EC 4.1.2.13). Catalysed by fructose-bisphosphate aldolase, class I: ALDOA, ALDOB, ALDOC.
- alpha-D-Glucose <=> beta-D-Glucose (R01602, EC 5.1.3.3). Catalysed by aldose 1-epimerase: GALM (138082052).
- D-Glucono-1,5-lactone <=> D-Gluconic acid. D-Glucono-1,5-lactone + H2O <=> D-Gluconic acid (R01519, EC 3.1.1.17). Catalysed by gluconolactonase: RGN (138070863).
- beta-D-Glucose <=> beta-D-Glucose 6-phosphate. ATP + beta-D-Glucose <=> ADP + beta-D-Glucose 6-phosphate (R01600, EC 2.7.1.1, 2.7.1.2). Catalysed by hexokinase: HK2 (138084267), HK3 (138085367), HK1 (138087353), HKDC1 (138087731); glucokinase: GCK (138079720).
- beta-D-Glucose <=> beta-D-Glucose 6-phosphate. beta-D-Glucose + ADP <=> beta-D-Glucose 6-phosphate + AMP (R09086, EC 2.7.1.147). Catalysed by ADP-dependent glucokinase: ADPGK (138073317).
- alpha-D-Glucose <=> alpha-D-Glucose 6-phosphate. ATP + alpha-D-Glucose <=> ADP + alpha-D-Glucose 6-phosphate (R01786, EC 2.7.1.1, 2.7.1.2). Catalysed by hexokinase: HK2, HK3, HK1, HKDC1; glucokinase: GCK.
- alpha-D-Glucose <=> alpha-D-Glucose 6-phosphate. alpha-D-Glucose + ADP <=> alpha-D-Glucose 6-phosphate + AMP (R09085, EC 2.7.1.147). Catalysed by ADP-dependent glucokinase: ADPGK.
- D-Glucose 1-phosphate <=> alpha-D-Glucose 6-phosphate (R00959, EC 5.4.2.2). Catalysed by phosphoglucomutase: PGM1 (138074467); phosphoglucomutase / phosphopentomutase: PGM2 (138081971).
- Butanoyl-CoA <=> Crotonoyl-CoA. Butanoyl-CoA + FAD <=> FADH2 + Crotonoyl-CoA (R01175, EC 1.3.8.1). Catalysed by butyryl-CoA dehydrogenase: ACADS (138093760).
- Benzoyl phosphate <=> Benzoate. Benzoyl phosphate + H2O <=> Benzoate + Orthophosphate (R01421, EC 3.6.1.7). Catalysed by acylphosphatase: ACYP1 (138074158), ACYP2 (138084747).
- Pyridoxamine <=> Pyridoxal. Pyridoxamine + H2O + Oxygen <=> Pyridoxal + Ammonia + Hydrogen peroxide (R01710, EC 1.4.3.5). Catalysed by pyridoxamine 5'-phosphate oxidase: PNPO (138083177).
- Pyridoxine <=> Pyridoxal. Pyridoxine + Oxygen <=> Pyridoxal + Hydrogen peroxide (R01711, EC 1.4.3.5). Catalysed by pyridoxamine 5'-phosphate oxidase: PNPO.
- L-Threonine <=> Glycine. L-Threonine <=> Glycine + Acetaldehyde (R00751, EC 4.1.2.48). Catalysed by threonine aldolase: 138083860.
- (S)-Lactate <=> Pyruvate. (S)-Lactate + NAD+ <=> Pyruvate + NADH + H+ (R00703, EC 1.1.1.27). Catalysed by L-lactate dehydrogenase: LDHB (138078954), 138082870, 138083999, LDHAL6B (138089771).
- epsilon-Caprolactone <=> 6-Hydroxyhexanoic acid. epsilon-Caprolactone + H2O <=> 6-Hydroxyhexanoic acid (R03751, EC 3.1.1.17). Catalysed by gluconolactonase: RGN.
- 6-Hydroxyhexanoic acid <=> Adipate semialdehyde. 6-Hydroxyhexanoic acid + NADP+ <=> Adipate semialdehyde + NADPH + H+ (R05231, EC 1.1.1.2). Catalysed by alcohol dehydrogenase (NADP+): AKR1A1.
- 3-Hydroxy-3-(4-methylpent-3-en-1-yl)glutaryl-CoA <=> 7-Methyl-3-oxo-6-octenoyl-CoA. 3-Hydroxy-3-(4-methylpent-3-en-1-yl)glutaryl-CoA <=> 7-Methyl-3-oxo-6-octenoyl-CoA + Acetate (R08090, EC 4.1.3.4). Catalysed by hydroxymethylglutaryl-CoA lyase: HMGCLL1 (138069472), HMGCL (138075919).
- 3-Hydroxy-5-methylhex-4-enoyl-CoA <=> 5-Methyl-3-oxo-4-hexenoyl-CoA. 3-Hydroxy-5-methylhex-4-enoyl-CoA + NAD+ <=> 5-Methyl-3-oxo-4-hexenoyl-CoA + NADH + H+ (R08094, EC 1.1.1.35). Catalysed by 3-hydroxyacyl-CoA dehydrogenase: HADH.
- O-Phospho-L-serine <=> 3-Phosphonooxypyruvate. O-Phospho-L-serine + 2-Oxoglutarate <=> 3-Phosphonooxypyruvate + L-Glutamate (R04173, EC 2.6.1.52). Catalysed by phosphoserine aminotransferase: PSAT1 (138081172).
- Protoanemonin <=> cis-Acetylacrylate. Protoanemonin + H2O <=> cis-Acetylacrylate (R05510, EC 3.1.1.45). Catalysed by carboxymethylenebutenolidase: CMBL (138094540).
- cis-4-Carboxymethylenebut-2-en-4-olide <=> 2-Maleylacetate. cis-4-Carboxymethylenebut-2-en-4-olide + H2O <=> 2-Maleylacetate (R03893, EC 3.1.1.45). Catalysed by carboxymethylenebutenolidase: CMBL.
- Chloroacetaldehyde <=> Chloroacetic acid. Chloroacetaldehyde + NAD+ + H2O <=> Chloroacetic acid + NADH + H+ (R05286, EC 1.2.1.3). Catalysed by aldehyde dehydrogenase (NAD+): ALDH1B1, ALDH3A2, ALDH2.
- trans-3-Chloro-2-propene-1-ol <=> trans-3-Chloroallyl aldehyde. trans-3-Chloro-2-propene-1-ol + NAD+ <=> trans-3-Chloroallyl aldehyde + NADH + H+ (R05233, EC 1.1.1.1). Catalysed by S-(hydroxymethyl)glutathione dehydrogenase / alcohol dehydrogenase: 138081741.
- trans-3-Chloroallyl aldehyde <=> trans-3-Chloroacrylic acid. trans-3-Chloroallyl aldehyde + H2O <=> trans-3-Chloroacrylic acid + 2 H+ (R05237, EC 1.2.1.3). Catalysed by aldehyde dehydrogenase (NAD+): ALDH1B1, ALDH3A2, ALDH2.
- cis-3-Chloro-2-propene-1-ol <=> cis-3-Chloroallyl aldehyde. cis-3-Chloro-2-propene-1-ol + NAD+ <=> cis-3-Chloroallyl aldehyde + NADH + H+ (R05234, EC 1.1.1.1). Catalysed by S-(hydroxymethyl)glutathione dehydrogenase / alcohol dehydrogenase: 138081741.
- cis-3-Chloroallyl aldehyde <=> cis-3-Chloroacrylic acid. cis-3-Chloroallyl aldehyde + H2O <=> cis-3-Chloroacrylic acid + 2 H+ (R05238, EC 1.2.1.3). Catalysed by aldehyde dehydrogenase (NAD+): ALDH1B1, ALDH3A2, ALDH2.
- Phenylacetaldehyde <=> Phenylacetic acid. Phenylacetaldehyde + NAD+ + H2O <=> Phenylacetic acid + NADH + H+ (R02536, EC 1.2.1.5). Catalysed by aldehyde dehydrogenase (NAD(P)+): ALDH3B1, 138083405, ALDH3A1.
- Phenylacetaldehyde <=> Phenylacetic acid. Phenylacetaldehyde + NADP+ + H2O <=> Phenylacetic acid + NADPH + H+ (R02537, EC 1.2.1.5). Catalysed by aldehyde dehydrogenase (NAD(P)+): ALDH3B1, 138083405, ALDH3A1.
- cis-2-Chloro-4-carboxymethylenebut-2-en-1,4-olide <=> 2-Chloromaleylacetate. cis-2-Chloro-4-carboxymethylenebut-2-en-1,4-olide + H2O <=> 2-Chloromaleylacetate (R05511, EC 3.1.1.45). Catalysed by carboxymethylenebutenolidase: CMBL.
- trans-4-Carboxymethylenebut-2-en-4-olide <=> 2-Maleylacetate. trans-4-Carboxymethylenebut-2-en-4-olide + H2O <=> 2-Maleylacetate (R06838, EC 3.1.1.45). Catalysed by carboxymethylenebutenolidase: CMBL.
- 2,5-Dichloro-carboxymethylenebut-2-en-4-olide <=> 2,5-Dichloro-4-oxohex-2-enedioate. 2,5-Dichloro-carboxymethylenebut-2-en-4-olide + H2O <=> 2,5-Dichloro-4-oxohex-2-enedioate (R06835, EC 3.1.1.45). Catalysed by carboxymethylenebutenolidase: CMBL.
- 1-Hydroxymethylnaphthalene <=> 1-Naphthaldehyde. 1-Hydroxymethylnaphthalene + NAD+ <=> 1-Naphthaldehyde + NADH + H+ (R06917, EC 1.1.1.1). Catalysed by S-(hydroxymethyl)glutathione dehydrogenase / alcohol dehydrogenase: 138081741.
- (2-Naphthyl)methanol <=> 2-Naphthaldehyde. (2-Naphthyl)methanol + NAD+ <=> 2-Naphthaldehyde + NADH + H+ (R06927, EC 1.1.1.1). Catalysed by S-(hydroxymethyl)glutathione dehydrogenase / alcohol dehydrogenase: 138081741.
- 2,4-Diamino-6-nitrotoluene <=> 4-Acetamido-2-amino-6-nitrotoluene. 2,4-Diamino-6-nitrotoluene + Acetyl-CoA <=> 4-Acetamido-2-amino-6-nitrotoluene + CoA (R08036, EC 2.3.1.5). Catalysed by arylamine N-acetyltransferase: 138078417.
- 5-Fluoromuconolactone <=> 2-Maleylacetate. 5-Fluoromuconolactone + H2O <=> 2-Maleylacetate + Hydrofluoric acid (R08120, EC 3.1.1.45). Catalysed by carboxymethylenebutenolidase: CMBL.
- 4-Fluoromuconolactone <=> 2-Maleylacetate. 4-Fluoromuconolactone + H2O <=> 2-Maleylacetate + Hydrofluoric acid (R08121, EC 3.1.1.45). Catalysed by carboxymethylenebutenolidase: CMBL.
- L-Fucose <=> L-Fucono-1,5-lactone. L-Fucose + NAD+ <=> L-Fucono-1,5-lactone + NADH + H+ (R08926, EC 1.1.1.122). Catalysed by D-threo-aldose 1-dehydrogenase: HSD17B14 (138096464).
- L-Fuconate <=> 2-Dehydro-3-deoxy-L-fuconate. L-Fuconate <=> 2-Dehydro-3-deoxy-L-fuconate + H2O (R03688, EC 4.2.1.68). Catalysed by L-fuconate dehydratase: ENOSF1 (138097650).
- 2,3,5-Trichlorodienelactone <=> 2,3,5-Trichloromaleylacetate. 2,3,5-Trichlorodienelactone + H2O <=> 2,3,5-Trichloromaleylacetate (R09136, EC 3.1.1.45). Catalysed by carboxymethylenebutenolidase: CMBL.
- 3-Chloro-2-methyldienelactone <=> 3-Chloro-2-methylmaleylacetate. 3-Chloro-2-methyldienelactone + H2O <=> 3-Chloro-2-methylmaleylacetate (R09220, EC 3.1.1.45). Catalysed by carboxymethylenebutenolidase: CMBL.
- 2-Chloro-5-methyl-cis-dienelactone <=> 2-Chloro-5-methylmaleylacetate. 2-Chloro-5-methyl-cis-dienelactone + H2O <=> 2-Chloro-5-methylmaleylacetate (R09222, EC 3.1.1.45). Catalysed by carboxymethylenebutenolidase: CMBL.

## Other genes on the map
- AMACR (138094532): alpha-methylacyl-CoA racemase [K01796; EC 5.1.99.4]
- FUOM (138070432): L-fucose mutarotase [K02431; EC 5.1.3.29]
- PDHX (138092677): dihydrolipoamide dehydrogenase-binding protein of pyruvate dehydrogenase complex [K13997]

The pathway described above: Microbial metabolism in diverse environments - Capricornis sumatraensis (Sumatran serow)
KEGG pathway csum01120
Class: Pathway map

## Modules complete in this genome
- Pentose phosphate pathway (Pentose phosphate cycle) (M00004)
- Pentose phosphate pathway, oxidative phase, glucose-6P => ribulose-5P (M00006)
- Pentose phosphate pathway, non-oxidative phase, fructose-6P => ribose-5P (M00007)
